One subsystem of pfal_Ook (Chenmengpin/computational-biology), a genome-scale metabolic model of Plasmodium falciparum 3D7: 22 reactions and 12 genes.

1. 1D-myo-inositol-3-phosphate lyase (isomerizing), EC 5.5.1.4
   D-Glucose6-phosphate <=> 1D-myo-Inositol3-phosphate  (cytosol)
   Genes: INO1

2. myo-inositol 3-phosphatase, EC 3.1.3.25
   H2O + 1D-myo-Inositol3-phosphate => myo-Inositol + Phosphate  (cytosol)
   Genes: PF3D7_0802500 or PF3D7_0705500

3. phosphatidylinositol synthase (plasmodium, C16:0, C16:0)
   CDPdiacylglycerol(plasmodium,C16:0,C16:0) + myo-Inositol <=> CMP + H+ + phosphatidylinositol(plasmodium,C16:0,C16:0)  (cytosol)
   Genes: PIS

4. phosphatidylinositol synthase (plasmodium, C16:0, C18:0)
   CDPdiacylglycerol(plasmodium,C16:0,C18:0) + myo-Inositol <=> CMP + H+ + phosphatidylinositol(plasmodium,C16:0,C18:0)  (cytosol)
   Genes: PIS

5. phosphatidylinositol synthase (plasmodium, C16:0, C18:1)
   CDPdiacylglycerol(plasmodium,C16:0,C18:1) + myo-Inositol <=> CMP + H+ + phosphatidylinositol(plasmodium,C16:0,C18:1)  (cytosol)
   Genes: PIS

6. phosphatidylinositol 4-kinase (C16:0,C18:1)
   ATP + phosphatidylinositol(plasmodium,C16:0,C18:1) => ADP + H+ + 1-Phosphatidyl-1D-myo-inositol4-phosphate(plasmodium,C16:0,C18:1)  (cytosol)
   Genes: (PI4KB) or (PF3D7_0419900) or (PF3D7_0311300)

7. phosphatidylinositol 4-phosphate 5-kinase (C16:0,C18:1)
   ATP + 1-Phosphatidyl-1D-myo-inositol4-phosphate(plasmodium,C16:0,C18:1) => ADP + H+ + phosphatidylinositol4,5-bisphosphate(plasmodium,C16:0,C18:1)  (cytosol)
   Genes: (PIP5K) or (PF3D7_1129600) or (MORN1)

8. phosphatidylinositol 4,5-bisphosphate phospholipase C (C16:0, C18:1)
   H2O + phosphatidylinositol4,5-bisphosphate(plasmodium,C16:0,C18:1) => diacylglycerol(plasmodium,C16:0,C18:1) + H+ + 1D-myo-Inositol1,4,5-trisphosphate  (cytosol)
   Genes: PI-PLC

9. phosphatidylinositol 3-phosphate 4-kinase (C16:0,C18:1)
   ATP + 1-Phosphatidyl-1D-myo-inositol4-phosphate(plasmodium,C16:0,C18:1) => phosphatidylinositol3,4-bisphosphate(plasmodium,C16:0,C18:1) + ADP + H+  (cytosol)
   Genes: (PI3K) or (PF3D7_0311300)

10. phosphatidylinositol 3,4,5 triphosphate (C16:0,C18:1)
   phosphatidylinositol3,4-bisphosphate(plasmodium,C16:0,C18:1) + ATP => phosphatidylinositol3,4,5-trisphosphate(plasmodium,C16:0,C18:1) + ADP + H+  (cytosol)
   Genes: (PI3K) or (PF3D7_0311300)

11. phosphatidylinositol 3-kinase (C16:0,C18:1)
   ATP + phosphatidylinositol(plasmodium,C16:0,C18:1) => 1-Phosphatidyl-1D-myo-inositol3-phosphate(plasmodium,C16:0,C18:1) + ADP + H+  (cytosol)
   Genes: (PI3K) or (PF3D7_0311300)

12. phosphatidylinositol 3-phosphate 5-kinase (C16:0,C18:1) EC.2.7.1.68
   1-Phosphatidyl-1D-myo-inositol3-phosphate(plasmodium,C16:0,C18:1) + ATP => phosphatidylinositol3,4-bisphosphate(plasmodium,C16:0,C18:1) + ADP + H+  (cytosol)
   Genes: (PIP5K) or (PF3D7_1129600) or (MORN1)

13. phosphatidylinositol synthase (plasmodium,  C18:0, C18:0)
   CDPdiacylglycerol(plasmodium,C18:0,C18:0) + myo-Inositol <=> CMP + H+ + phosphatidylinositol(plasmodium,C18:0,C18:0)  (cytosol)
   Genes: PIS

14. phosphatidylinositol synthase (plasmodium,  C18:0, C18:1)
   CDPdiacylglycerol(plasmodium,C18:0,C18:1) + myo-Inositol <=> CMP + H+ + phosphatidylinositol(plasmodium,C18:0,C18:1)  (cytosol)
   Genes: PIS

15. phosphatidylinositol 4-kinase (C18:0,C18:1)
   ATP + phosphatidylinositol(plasmodium,C18:0,C18:1) => ADP + H+ + 1-Phosphatidyl-1D-myo-inositol4-phosphate(plasmodium,C18:0,C18:1)  (cytosol)
   Genes: (PF3D7_0419900) or (PI4KB) or (PF3D7_0311300)

16. phosphatidylinositol 4-phosphate 5-kinase (C18:0,C18:1)
   ATP + 1-Phosphatidyl-1D-myo-inositol4-phosphate(plasmodium,C18:0,C18:1) => ADP + H+ + phosphatidylinositol4,5-bisphosphate(plasmodium,C18:0,C18:1)  (cytosol)
   Genes: (PIP5K) or (PF3D7_1129600) or (MORN1)

17. phosphatidylinositol 4,5-bisphosphate phospholipase C (C18:0, C18:1)
   H2O + phosphatidylinositol4,5-bisphosphate(plasmodium,C18:0,C18:1) => diacylglycerol(plasmodium,C18:0,C18:1) + H+ + 1D-myo-Inositol1,4,5-trisphosphate  (cytosol)
   Genes: PI-PLC

18. phosphatidylinositol 3-phosphate 4-kinase (C18:0,C18:1)
   ATP + 1-Phosphatidyl-1D-myo-inositol4-phosphate(plasmodium,C18:0,C18:1) => phosphatidylinositol3,4-bisphosphate(plasmodium,C18:0,C18:1) + ADP + H+  (cytosol)
   Genes: (PI3K) or (PF3D7_0311300)

19. phosphatidylinositol 3,4,5 triphosphate (C18:0,C18:1)
   phosphatidylinositol3,4-bisphosphate(plasmodium,C18:0,C18:1) + ATP => phosphatidylinositol3,4,5-trisphosphate(plasmodium,C18:0,C18:1) + ADP + H+  (cytosol)
   Genes: (PI3K) or (PF3D7_0311300)

20. phosphatidylinositol 3-kinase (C18:0,C18:1)
   ATP + phosphatidylinositol(plasmodium,C18:0,C18:1) => 1-Phosphatidyl-1D-myo-inositol3-phosphate(plasmodium,C18:0,C18:1) + ADP + H+  (cytosol)
   Genes: (PI3K) or (PF3D7_0311300)

21. phosphatidylinositol 3-phosphate 5-kinase (C18:0,C18:1)
   1-Phosphatidyl-1D-myo-inositol3-phosphate(plasmodium,C18:0,C18:1) + ATP => phosphatidylinositol3,4-bisphosphate(plasmodium,C18:0,C18:1) + ADP + H+  (cytosol)
   Genes: (PIP5K) or (PF3D7_1129600) or (MORN1)

22. phosphatidylinositol synthase (plasmodium, C18:1,C18:1)
   CDPdiacylglycerol(plasmodium,C18:1,C18:1) + myo-Inositol <=> CMP + H+ + phosphatidylinositol(plasmodium,C18:1,C18:1)  (cytosol)
   Genes: PIS

Genes: PIS, PF3D7_0802500, PF3D7_0705500, INO1, PI-PLC, PIP5K, PF3D7_1129600, MORN1, PI4KB, PF3D7_0419900, PF3D7_0311300, PI3K

Subsystem: Inositol Metabolism